NT5013 (franciscozorrilla/melanie_screen_GEMs): genome-scale metabolic model of an organism or community that the file does not name
File NT5013.xml in the GitHub repository franciscozorrilla/melanie_screen_GEMs.
Description: This model was built with CarveMe version 1.4.1

The model has 1574 reactions, 1120 metabolites and 538 genes. Metabolites by compartment: cytosol 738, periplasm 201, extracellular space 181.
The model file names no subsystems; reactions are grouped by the subsystem or pathway that their identifiers have in BiGG, VMH, KEGG or MetaCyc, so a group may be only a fragment of its pathway.

Subsystems (reactions, genes):
- Exchange and demand reactions: 163, 0
- Transport, Inner Membrane: 142, 44
- Glycerophospholipid metabolism: 124, 16
- Cell Envelope Biosynthesis: 114, 45
- Cofactor and Prosthetic Group Biosynthesis: 94, 59
- Transport: 93, 85
- Transport, Outer Membrane Porin: 91, 2
- Nucleotide Salvage Pathway: 88, 50
- Alternate Carbon Metabolism: 71, 42
- Membrane Lipid Metabolism: 52, 15
- Transport, extracellular: 32, 14
- Murein Recycling: 30, 4
- Arginine and proline metabolism: 26, 18
- Inorganic Ion Transport and Metabolism: 26, 15
- Methionine Metabolism: 24, 12
- Purine and Pyrimidine Biosynthesis: 21, 21
- Tyrosine, Tryptophan, and Phenylalanine Metabolism: 21, 24
- Reactions with no subsystem: 18, 9
- Transport, Outer Membrane: 17, 1
- Valine, leucine, and isoleucine metabolism: 16, 13
- Glycolysis / Gluconeogenesis: 15, 24
- Cysteine Metabolism: 14, 13
- Fatty acid synthesis: 14, 7
- Glycine and Serine Metabolism: 12, 9
- Threonine and Lysine Metabolism: 12, 15
- Folate Metabolism: 11, 8
- Pyruvate metabolism: 9, 10
- Histidine metabolism: 9, 10
- Membrane Metabolism: 9, 0
- Amino acids and related molecules: 9, 4
- Murein Biosynthesis: 9, 3
- Pentose phosphate pathway: 8, 6
- Citric Acid Cycle: 7, 6
- Fatty Acid Metabolism: 7, 1
- Aromatic Compounds Degradation, Nicotinic acid pathway: 6, 1
- Nucleotide Metabolism: 6, 4
- Alanine and Aspartate Metabolism: 6, 5
- Methylglyoxal Metabolism: 6, 6
- Aromatic Compound degradation: 6, 0
- Lipids: 5, 7
- Oxidative Phosphorylation: 5, 7
- Nitrogen metabolism: 5, 2
- Amino Acid Metabolism: 5, 5
- Energy Metabolism: 5, 3
- Carbohydrates and related molecules: 4, 2
- ATP-driven transport: 4, 8
- Valine, leucine and isoleucine degradation: 4, 2
- Glutamate metabolism: 4, 6
- Anaplerotic Reactions: 4, 4
- NAD Metabolism: 4, 2
- Lipopolysaccharide Biosynthesis / Recycling: 4, 0
- Fatty Acid Degradation: 3, 2
- Lysine biosynthesis: 3, 1
- Sulfur metabolism: 3, 0
- Starch metabolism: 3, 2
- Starch and sucrose metabolism: 3, 2
- Butanoate metabolism: 3, 2
- Pyrimidine metabolism: 3, 3
- Fatty acid activation: 3, 2
- Galactose metabolism: 3, 1
- Glycine, serine, alanine, and threonine metabolism: 3, 2
- Propanoate metabolism: 2, 1
- Nucleotides: 2, 1
- Thiamine metabolism: 2, 1
- Redox Metabolism: 2, 0
- Folate biosynthesis: 2, 2
- Riboflavin metabolism: 2, 2
- Polyprenyl Metabolism: 2, 1
- Fructose and mannose metabolism: 2, 2
- Glyoxylate Metabolism: 2, 0
- Vitamins and Cofactor Biosynthesis: 2, 2
- Biomass and maintenance functions: 2, 3
- Respiration: 2, 1
- Ubiquinone and other terpenoid-quinone biosynthesis: 1, 0
- Benzoate degradation: 1, 1
- Aminosugars metabolism: 1, 0
- IMP Biosynthesis: 1, 1
- Glycerolipid metabolism: 1, 1
- Phenylalanine, tyrosine and tryptophan biosynthesis: 1, 2
- beta-Alanine metabolism: 1, 0
- Alternate Carbon and Nitrogen source, Amines and Polyamines Metabolism: 1, 0
- Phenylacetyl-CoA pathway: 1, 0
- Methane metabolism: 1, 0
- Iron uptake and metabolism: 1, 0
- Glycogen Metabolism: 1, 1
- Fatty acid elongation: 1, 5
- Photosynthesis: 1, 1
- ORN transport: 1, 2
- Aromatic Acid Breakdown: 1, 1
- TCA cycle: 1, 3
- Phenylalanine metabolism: 1, 2
- Central Metabolism: 1, 1
- Nucleotides and nucleic acids: 1, 1
- Calvin cycle/Pentose phosphate pathway: 1, 0
- Alternate Carbon source: 1, 0
- Carbon fixation: 1, 0
- PEP-dependent transporter: 1, 2
- Glycogen and sucrose metabolism: 1, 0
- Lipopolysaccharide biosynthesis: 1, 1
- Cofactor and Prosthetic Group Metabolism: 1, 2
- Tryptophan metabolism: 1, 2
- UREA CYCLE: 1, 0

Biomass reaction Biomass reaction: 0.000215957 10-Formyltetrahydrofolate + 0.497466 L-Alanine + 0.000215957 S-Adenosyl-L-methionine + 0.286451 L-Arginine + 0.233442 L-Asparagine + 0.233442 L-Aspartate + 52.4155 ATP + 0.00504062 Calcium + 0.00504062 Chloride + 0.000557809 Coenzyme A + 9.68419e-05 Co2+ + 0.129292 CTP + 0.000686609 Cu2+ + 0.0886878 L-Cysteine + 0.0253397 DATP + 0.0261638 DCTP + 0.0261638 DGTP + 0.0253397 DTTP + 0.000215957 Flavin adenine dinucleotide oxidized + 0.00650293 Fe2+ + 0.00756142 Fe3+ + 0.254849 L-Glutamine + 0.254849 L-Glutamate + 0.59329 Glycine + 0.208303 GTP + 47.0666 H2O + 0.0917461 L-Histidine + 0.281354 L-Isoleucine + 0.189029 Potassium + 0.436303 L-Leucine + 0.332324 L-Lysine + 0.148832 L-Methionine + 0.00840103 Magnesium + 0.000215957 5,10-Methylenetetrahydrofolate + 0.000669178 Mn2+ + 9.68419e-05 Menaquinol 8 + 0.00177318 Nicotinamide adenine dinucleotide + 0.000432883 Nicotinamide adenine dinucleotide phosphate + 0.179414 L-Phenylalanine + 0.214074 L-Proline + 0.000215957 Pyridoxal 5'-phosphate + 0.000215957 Riboflavin + 0.208977 L-Serine + 0.004201 Sulfate + 0.000215957 5,6,7,8-Tetrahydrofolate + 0.000215957 Thiamine diphosphate + 0.245675 L-Threonine + 0.0550478 L-Tryptophan + 0.133541 L-Tyrosine + 0.0968419 Undecaprenyl-diphospho-N-acetylmuramoyl-(N-acetylglucosamine)-L-ala-D-glu-meso-2,6-diaminopimeloyl-D-ala-D-ala + 0.139553 UTP + 0.409798 L-Valine + 0.000330231 Zinc => 52.2462 ADP + 52.2462 H+ + 52.242 Phosphate + 0.749462 Diphosphate